Sulfur cycle - Paenibacillus peoriae
KEGG pathway ppeo01320
Organism: Paenibacillus peoriae (Prokaryotes > Bacteria > Bacilli > Paenibacillus)
Projected from a reference pathway through KEGG orthologs, so not all of it need apply to this organism.
Class: Pathway map

## Assimilatory sulfate reduction, sulfate => H2S (module M00176, partly present)
Step 1: Sulfate => Adenylyl sulfate. ATP + Sulfate <=> Diphosphate + Adenylyl sulfate (R00529, EC 2.7.7.4). Catalysed by sulfate adenylyltransferase: sat (ABE82_22370).
Step 2: Adenylyl sulfate => 3'-Phosphoadenylyl sulfate. ATP + Adenylyl sulfate <=> ADP + 3'-Phosphoadenylyl sulfate (R00509, EC 2.7.1.25). Catalysed by adenylylsulfate kinase: ABE82_13420.
Step 3: 3'-Phosphoadenylyl sulfate => Sulfite. Thioredoxin + 3'-Phosphoadenylyl sulfate <=> Thioredoxin disulfide + Sulfite + Adenosine 3',5'-bisphosphate (R02021, EC 1.8.4.8). Catalysed by phosphoadenosine phosphosulfate reductase: ABE82_22375.
Step 4: Sulfite => Hydrogen sulfide. Reaction R00858 or R00859. No gene is listed for this step.

## Further reactions
Hydrogen sulfide => L-Cysteine. O-Acetyl-L-serine + Hydrogen sulfide <=> L-Cysteine + Acetate (R00897, EC 2.5.1.47). Catalysed by cysteine synthase: ABE82_00330, ABE82_04485.

## Other genes on the map
ABE82_04145: Crp/Fnr family transcriptional regulator [K16937; EC 1.8.5.2]

## Modules complete in this genome
Cysteine biosynthesis, serine => cysteine (M00021)
